One subsystem of OptFlux repository model iSB619, a genome-scale metabolic model of Staphylococcus aureus subsp. aureus N315: 3 reactions and 4 genes.

- 4-Methyl-5-(2-hydroxyethyl)-thiazole + ATP → 4-Methyl-5-(2-phosphoethyl)-thiazole + ADP + H+ in the cytosol. hydroxyethylthiazole kinase (EC 2.7.1.50), encoded by SA1895.
- 2-Methyl-4-amino-5-hydroxymethylpyrimidine diphosphate + 4-Methyl-5-(2-phosphoethyl)-thiazole + H+ → Diphosphate + Thiamin monophosphate in the cytosol. thiamine-phosphate diphosphorylase (EC 2.5.1.3), encoded by SA1894.
- 4-Amino-2-methyl-5-phosphomethylpyrimidine + ATP → 2-Methyl-4-amino-5-hydroxymethylpyrimidine diphosphate + ADP in the cytosol. phosphomethylpyrimidine kinase (EC 2.7.4.7), encoded by SA0537 or SA1896.

Subsystem: Thiamine Metabolism